Folate Metabolism in Bacillus subtilis subsp. subtilis str. 168
Subsystem of ih1_transposed_filled_constrained (YahyaFarooqi/AntiGEM), a genome-scale metabolic model of Bacillus subtilis subsp. subtilis str. 168. It holds 8 reactions and 10 genes.
The model file names no subsystems; reactions are grouped by the subsystem or pathway that their identifiers have in BiGG, VMH, KEGG or MetaCyc, so a group may be only a fragment of its pathway.

- 2-Amino-4-hydroxy-6-(erythro-1,2,3-trihydroxypropyl)dihydropteridine triphosphate + 3 H2O => Dihydroneopterin + 2 H+ + 3 Phosphate in the cytosol. Alkaline phosphatase  Dihydroneopterin (EC 3.1.3.1), encoded by phoA or phoB.
- Glycolaldehyde + H2O + NAD+ => Glycolate + 2 H+ + NADH in the cytosol. Glycolaldehyde dehydrogenase (EC 1.2.1.21), encoded by aldY or aldX or dhaS.
- 2 Amino 4 hydroxy 6 hydroxymethyl 7 8 dihydropteridine + ATP => 2 Amino 4 hydroxy 6 hydroxymethyl 7 8 dihydropteridine diphosphate + AMP + H+ in the cytosol. 2-amino-4-hydroxy-6-hydroxymethyldihydropteridine diphosphokinase, encoded by folK.
- 2 Amino 4 hydroxy 6 hydroxymethyl 7 8 dihydropteridine diphosphate + 4-Aminobenzoate => Dihydropteroate + Diphosphate in the cytosol. Dihydropteroate synthase (EC 2.5.1.15), encoded by folP.
- 5,10-Methylenetetrahydrofolate + NADP+ <=> 5,10-Methenyltetrahydrofolate + NADPH in the cytosol. Methylenetetrahydrofolate dehydrogenase (NADP) (EC 1.5.1.5), encoded by folD.
- H2O + 5,10-Methenyltetrahydrofolate <=> 10-Formyltetrahydrofolate + H+ in the cytosol. Methenyltetrahydrofolate cyclohydrolase (EC 3.5.4.9, 1.5.1.15), encoded by folD.
- 10-Formyltetrahydrofolate + H2O => Formate + H+ + 5,6,7,8-Tetrahydrofolate in the cytosol. Formyltetrahydrofolate deformylase (EC 3.5.1.10), encoded by purU.
- 2 H+ + 5,10-Methylenetetrahydrofolate + NADPH => 5-Methyltetrahydrofolate + NADP+ in the cytosol. 5 10 methylenetetrahydrofolatereductase  NADPH (EC 1.5.1.20), encoded by samT.

Genes: folP, phoA, phoB, aldY, aldX, dhaS, purU, folK, folD, samT